Amino acids and related molecules in an organism or community that the file does not name
Subsystem of P1_A9 (Mvgnu/glyclact), a genome-scale metabolic model of an organism or community that the file does not name. It holds 28 reactions and 24 genes.
The model file names no subsystems; reactions are grouped by the subsystem or pathway that their identifiers have in BiGG, VMH, KEGG or MetaCyc, so a group may be only a fragment of its pathway.

reaction | equation | compartment | EC | gene rule | PMID
ACODA_1: Acetylornithine deacetylase | N2-Acetyl-L-ornithine + H2O → Acetate + L Ornithine | cytosol | 3.5.1.14, 3.5.1.16 | OCCDPDAO_04908 | -
ADPDA: N6 acetyl LL 2 6 diaminoheptanedioate amidohydrolase | N6 Acetyl LL 2 6 diaminopimelate + H2O ⇌ LL-2,6-Diaminoheptanedioate + Acetate | cytosol | - | OCCDPDAO_00744 | -
OCBT_1: Ornithine carbamoyltransferase | Carbamoyl phosphate + L Ornithine ⇌ L-Citrulline + H+ + Phosphate | cytosol | 2.1.3.3 | OCCDPDAO_00901 | -
ORNTAC_1: Ornithine transacetylase | N2-Acetyl-L-ornithine + L-Glutamate ⇌ N-Acetyl-L-glutamate + L Ornithine | cytosol | 2.3.1.35 | OCCDPDAO_00904 | -
ORNTA_1: Ornithine transaminase | 2-Oxoglutarate + L Ornithine → L-Glutamate 5-semialdehyde + L-Glutamate | cytosol | 2.6.1.13 | OCCDPDAO_03602 | -
APTA1i: Acetyl L L diaminopimelate aminotransferase | N Acetyl L 2 amino 6 oxopimelate + L-Glutamate → N6 Acetyl LL 2 6 diaminopimelate + 2-Oxoglutarate | cytosol | - | OCCDPDAO_00775 | -
HSTPTr: Histidinol phosphate transaminase | L-Glutamate + 3-(Imidazol-4-yl)-2-oxopropyl phosphate ⇌ 2-Oxoglutarate + L-Histidinol phosphate | cytosol | 2.6.1.9 | OCCDPDAO_00362 | -
APATi: Tetrahydrodipicolinate acetyltransferase | Acetyl-CoA + H2O + 2,3,4,5-Tetrahydrodipicolinate ⇌ N Acetyl L 2 amino 6 oxopimelate + Coenzyme A | cytosol | 2.3.1.-, 2.3.1.89 | OCCDPDAO_00745 | -
ARGN_1: Arginase | L-Arginine + H2O → L Ornithine + Urea | cytosol | 3.5.3.1 | OCCDPDAO_05130 | -
DHAD3: Dihydroxy acid dehydratase  2 3 dihydroxy 3 methylpentanoate | (R)-2,3-Dihydroxy-3-methylpentanoate → R 2 Oxo 3 methylpentanoate + H2O | cytosol | - | OCCDPDAO_00072 | -
ILEDHr: Isoleucine dehydrogenase | H2O + L-Isoleucine + Nicotinamide adenine dinucleotide ⇌ R 2 Oxo 3 methylpentanoate + H+ + Nicotinamide adenine dinucleotide - reduced + Ammonium | cytosol | 1.4.1.20, 1.4.1.9 | OCCDPDAO_00934 | -
DM1PE: 2 3 diketo 5 methylthiopentyl 1 phosphate enolase | 2,3-diketo-5-methylthio-1-phosphopentane ⇌ 2 hydroxy 3 keto 5 methylthiopentenyl 1 phosphate + H+ | cytosol | 3.1.3.77, 5.3.2.5 | OCCDPDAO_00806 | -
HKM1PP: 2 hydroxy 3 keto 5 methylthiopentenyl 1 phosphate phophatase | 2 hydroxy 3 keto 5 methylthiopentenyl 1 phosphate + H2O → 1 2 dihydroxy 3 keto 5 methylthiopentene + H+ + Phosphate | cytosol | - | OCCDPDAO_00807 | -
HIBHr: 3 hydroxyisobutyryl CoA hydrolase | H2O + S 3 Hydroxyisobutyryl CoA C25H38N7O18P3S → 3-Hydroxy-2-methylpropanoate + Coenzyme A + 2 H+ | cytosol | 3.1.2.4 | - | -
HIBD: 3 hydroxyisobutyrate dehydrogenase | 3-Hydroxy-2-methylpropanoate + Nicotinamide adenine dinucleotide → 2-Methyl-3-oxopropanoate + H+ + Nicotinamide adenine dinucleotide - reduced | cytosol | - | - | -
IG3PS_1: Imidazole glycerol 3 phosphate synthase | L-Glutamine + 5-[(5-phospho-1-deoxyribulos-1-ylamino)methylideneamino]-1-(5-phosphoribosyl)imidazole-4-carboxamide → 5-Amino-1-(5-Phospho-D-ribosyl)imidazole-4-carboxamide + D-erythro-1-(Imidazol-4-yl)glycerol 3-phosphate + L-Glutamate + H+ | cytosol | 2.4.2.-, 4.1.3.- | OCCDPDAO_00475 | -
IGPDH_1: Imidazoleglycerol phosphate dehydratase | D-erythro-1-(Imidazol-4-yl)glycerol 3-phosphate → H2O + 3-(Imidazol-4-yl)-2-oxopropyl phosphate | cytosol | 4.2.1.19 | OCCDPDAO_00478 | -
IZPN_1: Imidazolonepropionase | 4-Imidazolone-5-propanoate + H2O → N-Formimidoyl-L-glutamate | cytosol | 3.5.2.7 | OCCDPDAO_01450 | -
FGLU_1: Formimidoylglutamase | N-Formimidoyl-L-glutamate + H2O → Formamide + L-Glutamate | cytosol | 3.5.3.8 | OCCDPDAO_01449 | -
METSR_R1: L methionine R oxide reductase  trdrd | L methionine R oxide + Reduced thioredoxin → H2O + L-Methionine + Oxidized thioredoxin | cytosol | - | - | -
METSR_S2: L methionine S oxide reductase  H2O2 | Hydrogen peroxide + L-Methionine → H2O + L Methionine S oxide | cytosol | - | OCCDPDAO_00079 | -
METSR_S1: L methionine S oxide reductase  trdrd | L Methionine S oxide + Reduced thioredoxin → H2O + L-Methionine + Oxidized thioredoxin | cytosol | 1.8.4.13, 1.8.4.14 | OCCDPDAO_00079 or OCCDPDAO_03857 | -
MMSDHir: Methylmalonate semialdehyde dehydrogenase  acylating | Coenzyme A + S Methylmalonate semialdehyde + Nicotinamide adenine dinucleotide → CO2 + Nicotinamide adenine dinucleotide - reduced + Propanoyl-CoA | cytosol | - | OCCDPDAO_02232 | -
PRAMPC_1: Phosphoribosyl AMP cyclohydrolase | H2O + 1-(5-Phosphoribosyl)-AMP → 1-(5-Phosphoribosyl)-5-[(5-phosphoribosylamino)methylideneamino]imidazole-4-carboxamide | cytosol | 3.5.4.19 | OCCDPDAO_00474 | -
SALADC2: Sulfinoalanine decarboxylase | L-Cysteate + H+ → CO2 + Taurine | cytosol | 4.1.1.15, 4.1.1.29 | - | -
SHSL3: O succinylhomoserine lyase  methanethiol | Methanethiol + O-Succinyl-L-homoserine → H+ + L-Methionine + Succinate | cytosol | 4.2.99.9 | OCCDPDAO_01029 | -
TRPAS1: Tryptophanase  L cysteine | L-Cysteine + H2O → Hydrogen sulfide + Ammonium + Pyruvate | cytosol | 4.4.1.1, 4.4.1.28, 4.4.1.8 | OCCDPDAO_01144 | -
UNK5: 2 keto 4 methylthiobutyrate transamination | 2-keto-4-methylthiobutyrate + L-Aspartate → L-Methionine + Oxaloacetate | cytosol | - | OCCDPDAO_00804 | -